Organism: Mus musculus
Category: Metabolic
Propagated by homology from PW040632

Description
A triglyceride (TG, triacylglycerol, TAG, or triacylglyceride) is an ester derived from glycerol and three fatty acids. Triglycerides are the main constituents of body fat in humans and other animals, as well as vegetable fat. They are also present in the blood to enable the bidirectional transference of adipose fat and blood glucose from the liver, and are a major component of human skin oils. (Wikipedia) De novo biosynthesis of triglycerides is also known as the phosphatidic acid pathway, and it is mainly associated with the liver and adipose tissue. All membrane-localized enzymes are coloured dark green in the image. First, dihydroxyacetone phosphate (or glycerone phosphate) from glycolysis is used by the cytosolic enzyme glycerol-3-phosphate dehydrogenase [NAD(+)] to synthesize sn-glycerol 3-phosphate. Second, the mitochondrial outer membrane enzyme glycerol-3-phosphate acyltransferase esterifies an acyl-group to the sn-1 position of sn-glycerol 3-phosphate to form 1-acyl-sn-glycerol 3-phosphate (lysophosphatidic acid or LPA). The next three steps are localized to the endoplasmic reticulum membrane. The enzyme 1-acyl-sn-glycerol-3-phosphate acyltransferase converts LPA into phosphatidic acid (1,2-diacyl-sn-glycerol 3-phosphate) by esterifying an acyl-group to the sn-2 position of the glycerol backbone. Next, magnesium-dependent phosphatidate phosphatase catalyzes the conversion of phosphatidic acid into diacylglycerol. Last, the enzyme diacylglycerol O-acyltransferase synthesizes triacylglycerol from diacylglycerol and a fatty acyl-CoA.

Reactions among these elements
1. Dihydroxyacetone phosphate + NADH => Glycerol 3-phosphate + NAD; enzyme: Glycerol-3-phosphate dehydrogenase [NAD(+)], cytoplasmic (Gpd1)
2. Isononadecanoyl-CoA + Glycerol 3-phosphate => Coenzyme A + LysoPA(i-19:0/0:0); enzyme: Glycerol-3-phosphate acyltransferase (Gpam), glycerol-3-phosphate acyltransferase
3. LysoPA(i-19:0/0:0) + Anteisopentacosanoyl-CoA => Coenzyme A + PA(i-19:0/a-25:0); enzyme: 1-Acyl-sn-glycerol-3-phosphate acyltransferase
4. PA(i-19:0/a-25:0) + Water => DG(i-19:0/a-25:0/0:0) + Phosphate; enzyme: Phosphatidate phosphatase
5. DG(i-19:0/a-25:0/0:0) + Isoeicosanoyl-CoA => TG(i-19:0/a-25:0/i-20:0) + Coenzyme A; enzyme: Diacylglycerol O-acyltransferase

Proteins
Glycerol-3-phosphate dehydrogenase [NAD(+)], cytoplasmic (Gpd1, P13707)

Metabolites
Anteisopentacosanoyl-CoA; Coenzyme A; DG(i-19:0/a-25:0/0:0); Dihydroxyacetone phosphate; Glycerol 3-phosphate; Hydrogen Ion; Isoeicosanoyl-CoA; Isononadecanoyl-CoA; LysoPA(i-19:0/0:0); NAD; NADH; PA(i-19:0/a-25:0); Phosphate; TG(i-19:0/a-25:0/i-20:0); Water

Pathway: De Novo Triacylglycerol Biosynthesis TG(i-19:0/a-25:0/i-20:0) (PW149108)